Glycerophospholipid metabolism in Staphylococcus epidermidis NIH06004 (part 2 of 2)
Subsystem of AGORA2 Staphylococcus epidermidis NIH06004, a genome-scale metabolic model of Staphylococcus epidermidis NIH06004, version 2.01. It holds 173 reactions and 65 genes.

87. isohexadecanoyl-glycerol-3-phosphate O-acyltransferase, EC 2.3.1.15
   Glycerol 3-phosphate + H+ + fa6coa,Iso-C16:0 CoA Isohexadecanoyl-CoA → 1-isohexadecanoyl-sn-glycerol 3-phosphate (14-methyl-pentadecanoyl, iso-C16) + CoA  (cytosol)
   Genes: plsY or (HMPREF1389_RS04240 and HMPREF1389_RS07655)
   MetaNetX MNXR28667

88. isohexadecanoyl-1-acylglycerol-3-phosphate O-acyltransferase, EC 2.3.1.51
   1-isohexadecanoyl-sn-glycerol 3-phosphate (14-methyl-pentadecanoyl, iso-C16) + fa6coa,Iso-C16:0 CoA Isohexadecanoyl-CoA → CoA + H+ + 1,2-diisohexadecanoyl-sn-glycerol 3-phosphate (14-methyl-pentadecanoyl, iso-C16)  (cytosol)
   Genes: HMPREF1389_RS02510 or EQW00_RS05675
   MetaNetX MNXR28676

89. isohexadecanoyl-phosphatidate cytidylyltransferase, EC 2.7.7.41
   CTP + H+ + 1,2-diisohexadecanoyl-sn-glycerol 3-phosphate (14-methyl-pentadecanoyl, iso-C16) → CDP-1,2-diisohexadecanoylglycerol (14-methyl-pentadecanoyl, iso-C16) + Diphosphate  (cytosol)
   Genes: EQW00_RS07940 or HMPREF1389_RS07810
   MetaNetX MNXR80506

90. isohexadecanoyl-CDPdiacylglycerolsn-glycerol-3-phosphate 3-phosphatidyltransferase, EC 2.7.8.5
   CDP-1,2-diisohexadecanoylglycerol (14-methyl-pentadecanoyl, iso-C16) + Glycerol 3-phosphate → CMP + H+ + Phosphatidylglycerophosphate (14-methylpentadecanoyl, iso-C16)  (cytosol)
   Genes: HMPREF1389_RS07920 or pgsA
   MetaNetX MNXR28721

91. isoheptadecanoyl-glycerol-3-phosphate O-acyltransferase, EC 2.3.1.15
   Glycerol 3-phosphate + fa11coa, Iso-C17:0 CoA Isoheptadecanoyl-CoA → 1-isoheptadecanoyl-sn-glycerol 3-phosphate (15-methyl-hexadecanoyl, iso-C17) + CoA  (cytosol)
   Genes: plsY or (HMPREF1389_RS04240 and HMPREF1389_RS07655)
   MetaNetX MNXR28662

92. isoheptadecanoyl-1-acylglycerol-3-phosphate O-acyltransferase, EC 2.3.1.51
   1-isoheptadecanoyl-sn-glycerol 3-phosphate (15-methyl-hexadecanoyl, iso-C17) + fa11coa, Iso-C17:0 CoA Isoheptadecanoyl-CoA → CoA + 1,2-diisoheptadecanoyl-sn-glycerol 3-phosphate (15-methyl-hexadecanoyl, iso-C17)  (cytosol)
   Genes: EQW00_RS05675 or HMPREF1389_RS02510
   MetaNetX MNXR28672

93. isoheptadecanoyl-phosphatidate cytidylyltransferase, EC 2.7.7.41
   CTP + H+ + 1,2-diisoheptadecanoyl-sn-glycerol 3-phosphate (15-methyl-hexadecanoyl, iso-C17) → CDP-1,2-diisoheptadecanoylglycerol (15-methyl-hexadecanoyl, iso-C17) + Diphosphate  (cytosol)
   Genes: HMPREF1389_RS07810 or EQW00_RS07940
   MetaNetX MNXR80501

94. isoheptadecanoyl-CDPdiacylglycerolsn-glycerol-3-phosphate 3-phosphatidyltransferase, EC 2.7.8.5
   CDP-1,2-diisoheptadecanoylglycerol (15-methyl-hexadecanoyl, iso-C17) + Glycerol 3-phosphate → CMP + H+ + Phosphatidylglycerophosphate (15-methyl-hexadecanoyl, iso-C17)  (cytosol)
   Genes: pgsA or HMPREF1389_RS07920
   MetaNetX MNXR28716

95. isoheptadecanoyl-Phosphatidylglycerophosphate phosphohydrolase, EC 3.1.3.27
   H2O + Phosphatidylglycerophosphate (15-methyl-hexadecanoyl, iso-C17) → Phosphatidylglycerol (15-methyl-hexadecanoyl, iso-C17) + phosphate  (cytosol)
   MetaNetX MNXR28722

96. isoheptadecanoyl-CDPdiacylglycerol-serine O-phosphatidyltransferase, EC 2.7.8.8
   CDP-1,2-diisoheptadecanoylglycerol (15-methyl-hexadecanoyl, iso-C17) + L-serine → CMP + H+ + Phosphatidylserine (15-methyl-hexadecanoyl, iso-C17)  (cytosol)
   MetaNetX MNXR28683

97. isoheptadecanoyl-phosphatidylserine decarboxylase, EC 4.1.1.65
   H+ + Phosphatidylserine (15-methyl-hexadecanoyl, iso-C17) → CO2 + Phosphatidylethanolamine (15-methyl-hexadecanoyl, iso-C17)  (cytosol)
   MetaNetX MNXR28689

98. isoheptadecanoyl-phosphatidic acid phosphatase, EC 3.1.3.4
   H2O + 1,2-diisoheptadecanoyl-sn-glycerol 3-phosphate (15-methyl-hexadecanoyl, iso-C17) → 1,2-Diisoheptadecanoyl-sn-glycerol + phosphate  (cytosol)
   MetaNetX MNXR28695

99. isoheptadecanoyl-Diacylglycerol kinase, EC 2.7.1.107
   1,2-Diisoheptadecanoyl-sn-glycerol + ATP → ADP + H+ + 1,2-diisoheptadecanoyl-sn-glycerol 3-phosphate (15-methyl-hexadecanoyl, iso-C17)  (cytosol)
   Genes: WP_001830377.1 or EQW00_RS06400 or HMPREF1389_RS03220
   MetaNetX MNXR28710

100. glycerol-3-phosphate cytidylyltransferase, EC 2.7.7.39
   CTP + Glycerol 3-phosphate + H+ → CDPglycerol + Diphosphate  (cytosol)
   Genes: tagD or HMPREF1389_RS05065
   MetaNetX MNXR99874

101. Glycerol-3-Phosphate Dehydrogenase (NAD), EC 1.1.1.94
   Glycerol 3-phosphate + NAD+ ⇌ Dihydroxyacetone phosphate + H+ + NADH  (cytosol)
   Genes: HMPREF1389_RS03665 or HMPREF1389_RS03665
   MetaNetX MNXR2438

102. Alkaline Phosphatase, EC 3.1.3.1
   Dihydroxyacetone phosphate + H2O → glycerone + phosphate  (cytosol)
   Genes: HMPREF1389_RS10260 or uptA or EQW00_RS01715
   MetaNetX MNXR662

103. glycerol-3-phosphate dehydrogenase (NADP), EC 1.1.1.94
   Glycerol 3-phosphate + NADP+ → Dihydroxyacetone phosphate + H+ + NADPH  (cytosol)
   Genes: HMPREF1389_RS03665 or HMPREF1389_RS03665
   Rhea 11099; KEGG R00844; MetaNetX MNXR99877

104. glycerol-3-phosphate dehydrogenase (ubiquinone-8), EC 1.1.99.5
   Glycerol 3-phosphate + Ubiquinone-8 → Dihydroxyacetone phosphate + Ubiquinol-8  (cytosol)
   Genes: HMPREF1389_RS08010 or EQW00_RS07740
   MetaNetX MNXR69074

105. glycerol-3-phosphate dehydrogenase (menaquinone-8), EC 1.1.99.5
   Glycerol 3-phosphate + Menaquinone 8 → Dihydroxyacetone phosphate + Menaquinol 8  (cytosol)
   Genes: HMPREF1389_RS08010 or EQW00_RS07740
   MetaNetX MNXR26706

106. glycerol-3-phosphate dehydrogenase (demethylmenaquinone-8), EC 1.1.99.5
   2-Demethylmenaquinone 8 + Glycerol 3-phosphate → 2-Demethylmenaquinol 8 + Dihydroxyacetone phosphate  (cytosol)
   Genes: EQW00_RS07740 or HMPREF1389_RS08010
   MetaNetX MNXR69075

107. glycerol 3 phosphate dehydrogenase FAD irreversible
   FAD + Glycerol 3-phosphate → Dihydroxyacetone phosphate + FADH2  (cytosol)
   Genes: HMPREF1389_RS08010 or EQW00_RS07740

108. Phosphatidylserine syntase (n-C18:0), EC 2.7.8.8
   CDP-1,2-dioctadecanoylglycerol + L-serine → CMP + H+ + phosphatidylserine (dioctadecanoyl, n-C18:0)  (cytosol)
   MetaNetX MNXR69817

109. Phosphatidylserine decarboxylase (n-C18:0), EC 4.1.1.65
   H+ + phosphatidylserine (dioctadecanoyl, n-C18:0) → CO2 + phosphatidylethanolamine (dioctadecanoyl, n-C18:0)  (cytosol)
   MetaNetX MNXR69806

110. anteisopentadecanoyl-UDP-glucosyltransferase (monoglucosyl)
   1,2-Dianteisopentadecanoyl-sn-glycerol + UDPglucose ⇌ H+ + Monoglucosyl-1,2 dianteisopentadecanoylglycerol + UDP  (cytosol)
   Genes: HMPREF1389_RS06430
   MetaNetX MNXR80532

111. anteisopentadecanoyl-UDP-glucosyltransferase (diglucosyl)
   Monoglucosyl-1,2 dianteisopentadecanoylglycerol + UDPglucose ⇌ Diglucosyl-1,2 dianteisopentadecanoylglycerol + H+ + UDP  (cytosol)
   Genes: HMPREF1389_RS06430
   MetaNetX MNXR80523

112. N-Acyl-L-amino-acid amidohydrolase
   N-Acyl-L-amino acid + H2O ⇌ R total + H+ + L-2-Amino acid  (cytosol)
   Genes: WP_002456745.1 or EQW00_RS01085

113. 1,2-Diacyl-3-beta-D-galactosyl-sn-glycerol acylhydrolase
   D-Galactosyldiacylglycerol + 2 H2O ⇌ Galactosylglycerol + 2 R total + 2 H+  (cytosol)
   Genes: lip or HMPREF1389_RS09875 or HMPREF1389_RS09705

114. 6-carboxyhexanoate-CoA ligase, EC 6.2.1.14
   ATP + CoA + Pimelate → AMP + Pimeloyl-CoA + Diphosphate  (cytosol)
   MetaNetX MNXR1141

115. CTP:D-fructose-6-phosphate 1-phosphotransferase
   CTP + D-Fructose 6-phosphate ⇌ CDP + D-Fructose 1,6-bisphosphate + H+  (cytosol)
   Genes: EQW00_RS11005 or HMPREF1389_RS04630 or HMPREF1389_RS04635

116. diacylglycerol kinase (n-C12:0), EC 2.7.1.107
   1,2-Diacyl-sn-glycerol (didodecanoyl, n-C12:0) + ATP → ADP + H+ + 1,2-didodecanoyl-sn-glycerol 3-phosphate  (cytosol)
   Genes: EQW00_RS06400 or WP_001830377.1 or HMPREF1389_RS03220
   MetaNetX MNXR94179

117. diacylglycerol kinase (n-C14:0), EC 2.7.1.107
   1,2-Diacyl-sn-glycerol (ditetradecanoyl, n-C14:0) + ATP → ADP + H+ + 1,2-ditetradecanoyl-sn-glycerol 3-phosphate  (cytosol)
   Genes: WP_001830377.1 or EQW00_RS06400 or HMPREF1389_RS03220
   MetaNetX MNXR94180

118. diacylglycerol kinase (n-C14:1), EC 2.7.1.107
   1,2-Diacyl-sn-glycerol (ditetradec-7-enoyl, n-C14:1) + ATP → ADP + H+ + 1,2-ditetradec-7-enoyl-sn-glycerol 3-phosphate  (cytosol)
   Genes: HMPREF1389_RS03220 or WP_001830377.1 or EQW00_RS06400
   MetaNetX MNXR94181

119. diacylglycerol kinase (n-C16:0), EC 2.7.1.107
   1,2-Diacyl-sn-glycerol (dihexadecanoyl, n-C16:0) + ATP → ADP + H+ + 1,2-dihexadecanoyl-sn-glycerol 3-phosphate  (cytosol)
   Genes: HMPREF1389_RS03220 or EQW00_RS06400 or WP_001830377.1
   MetaNetX MNXR82117

120. diacylglycerol kinase (n-C16:1), EC 2.7.1.107
   1,2-Diacyl-sn-glycerol (dihexadec-9-enoyl, n-C16:1) + ATP → ADP + H+ + 1,2-dihexadec-9-enoyl-sn-glycerol 3-phosphate  (cytosol)
   Genes: EQW00_RS06400 or WP_001830377.1 or HMPREF1389_RS03220
   MetaNetX MNXR94182

121. diacylglycerol kinase (n-C18:1), EC 2.7.1.107
   1,2-Diacyl-sn-glycerol (dioctadec-11-enoyl, n-C18:1) + ATP → ADP + H+ + 1,2-dioctadec-11-enoyl-sn-glycerol 3-phosphate  (cytosol)
   Genes: HMPREF1389_RS03220 or WP_001830377.1 or EQW00_RS06400
   MetaNetX MNXR94184

122. Ethanolamine-Phosphate Cytidylyltransferase, EC 2.7.7.14
   (2-Aminoethyl)phosphonate + CTP + H+ → CMP-2-aminoethylphosphonate + Diphosphate  (cytosol)
   Genes: HMPREF1389_RS03100

123. Glycerophosphodiester Phosphodiesterase (Glycerophosphocholine), EC 3.1.4.2, 3.1.4.46
   sn-Glycero-3-phosphocholine + H2O → Choline + Glycerol 3-phosphate + H+  (cytosol)
   Genes: (HMPREF1389_RS02540 or HMPREF1389_RS08875 or EQW00_RS05705 or WP_002505031.1 or HMPREF1389_RS07230 or EQW00_RS08535 or WP_002439066.1) or HMPREF1389_RS06175
   Rhea 16064; KEGG R01030; MetaNetX MNXR100410

124. Choline dehydrogenase (NADP)
   Choline + NADP+ ⇌ betaine aldehyde + H+ + NADPH  (cytosol)
   Genes: WP_001832329.1 or HMPREF1389_RS04885 or WP_001829310.1 or HMPREF1389_RS05480

125. Choline Kinase, EC 2.7.1.32
   ATP + Choline → ADP + choline phosphate(1-) + H+  (cytosol)
   Genes: HMPREF1389_RS04795 or WP_002445774.1
   Rhea 12840; KEGG R01021; MetaNetX MNXR96702

126. Phosphatidylcholine:Sterol O-Acyltransferase, EC 2.3.1.43
   cholesterol + Phosphatidylcholine → lysophosphatidylcholine + cholesterol ester  (cytosol)
   Genes: WP_002456777.1 or HMPREF1389_RS09430
   Rhea 21207; KEGG R02114

127. Lysolecithin 2,3-acylmutase
   2-Acyl-Sn-Glycero-3-Phosphocholine ⇌ lysophosphatidylcholine  (cytosol)
   Genes: glmM or HMPREF1389_RS00875 or HMPREF1389_RS10970

128. Lysoplasmalogen Ethanolamine Phosphohydrolase, EC 3.1.4.38
   1-(1-Alkenyl)-Sn-Glycero-3-Phosphoethanolamine + H2O → 1-(1-Alkenyl)-Sn-Glycerol + O-phosphonatoethanaminium(1-) + H+  (cytosol)
   Genes: WP_002456808.1
   Rhea 36202; KEGG R07380

129. Phosphoethanolamine Cytidyltransferase, EC 2.7.7.14
   CTP + O-phosphonatoethanaminium(1-) + H+ → CDP-ethanolamine(1-) + Diphosphate  (cytosol)
   Genes: HMPREF1389_RS03100
   Rhea 24595; KEGG R02038; MetaNetX MNXR102498

130. Alkyl Acylglycerol Phosphoethanolamine Transferase
   1-alkyl 2-acylglycerol + CDP-ethanolamine(1-) + H+ → 1-alkyl 2-acylglycerol 3-phosphoethanolamine + CMP + H2O  (cytosol)
   Genes: WP_002446226.1 or HMPREF1389_RS07425

131. S-Adenosyl-L-Methionine:Ethanolamine-Phosphate N-Methyltransferase, EC 2.1.1.103
   S-Adenosyl-L-methionine + O-phosphonatoethanaminium(1-) ⇌ N-methylethanolaminium phosphate(1-) + S-Adenosyl-L-homocysteine + H+  (cytosol)
   Genes: cobA
   KEGG R02037; MetaNetX MNXR105345

132. CTP:N-methylethanolamine-phosphate cytidylyltransferase
   N-methylethanolaminium phosphate(1-) + CTP + H+ ⇌ CDP-N-methylethanolamine + Diphosphate  (cytosol)
   Genes: HMPREF1389_RS04600 or EQW00_RS11040

133. anteisopentadecanoyl-Diacylglycerol kinase, EC 2.7.1.107
   1,2-Dianteisopentadecanoyl-sn-glycerol + ATP → ADP + H+ + 1,2-dianteisopentadecanoyl-sn-glycerol 3-phosphate (12-methyl-tetradecanoyl, anteiso-C15)  (cytosol)
   Genes: WP_001830377.1 or EQW00_RS06400 or HMPREF1389_RS03220
   MetaNetX MNXR28714

134. isohexadecanoyl-Diacylglycerol kinase, EC 2.7.1.107
   1,2-Diisohexadecanoyl-sn-glycerol + ATP → ADP + H+ + 1,2-diisohexadecanoyl-sn-glycerol 3-phosphate (14-methyl-pentadecanoyl, iso-C16)  (cytosol)
   Genes: EQW00_RS06400 or WP_001830377.1 or HMPREF1389_RS03220
   MetaNetX MNXR28715

135. isopentadecanoyl-Diacylglycerol kinase, EC 2.7.1.107
   1,2-Diisopentadecanoyl-sn-glycerol + ATP → ADP + H+ + 1,2-diisopentadecanoyl-sn-glycerol 3-phosphate (13-methyl-tetradecanoyl, iso-C15)  (cytosol)
   Genes: WP_001830377.1 or EQW00_RS06400 or HMPREF1389_RS03220
   MetaNetX MNXR28713

136. isotetradecanoyl-Diacylglycerol kinase, EC 2.7.1.107
   1,2-Diisotetradecanoyl-sn-glycerol + ATP → ADP + H+ + 1,2-diisotetradecanoyl-sn-glycerol 3-phosphate (12-methyl-tridecanoyl, iso-C14)  (cytosol)
   Genes: EQW00_RS06400 or WP_001830377.1 or HMPREF1389_RS03220
   MetaNetX MNXR28712

137. Lysophospholipase L1 (2-acylglycerophosphoethanolamine, n-C12:0), EC 3.1.1.5
   1-Acyl-sn-glycero-3-phosphoethanolamine (n-C12:0) + H2O → laurate + sn-Glycero-3-phosphoethanolamine + H+  (cytosol)
   Genes: HMPREF1389_RS02350 or EQW00_RS05520 or HMPREF1389_RS08015 or EQW00_RS07735
   MetaNetX MNXR94194

138. Glycerophosphodiester phosphodiesterase (Glycerophosphoethanolamine), EC 3.1.4.46
   sn-Glycero-3-phosphoethanolamine + H2O → Ethanolamine + Glycerol 3-phosphate + H+  (cytosol)
   Genes: (HMPREF1389_RS07230 or EQW00_RS08535 or WP_002439066.1 or HMPREF1389_RS02540 or WP_002505031.1 or EQW00_RS05705 or HMPREF1389_RS08875) or HMPREF1389_RS06175
   MetaNetX MNXR2803

139. Lysophospholipase L1 (2-acylglycerophosphoethanolamine, n-C14:0), EC 3.1.1.5
   1-Acyl-sn-glycero-3-phosphoethanolamine (n-C14:0) + H2O → sn-Glycero-3-phosphoethanolamine + H+ + tetradecanoate (n-C14:0)  (cytosol)
   Genes: HMPREF1389_RS02350 or EQW00_RS05520 or HMPREF1389_RS08015 or EQW00_RS07735
   MetaNetX MNXR3277

140. Lysophospholipase L1 (2-acylglycerophosphoethanolamine, n-C14:1), EC 3.1.1.5
   1-Acyl-sn-glycero-3-phosphoethanolamine (n-C14:1) + H2O → sn-Glycero-3-phosphoethanolamine + H+ + tetradecenoate (n-C14:1)  (cytosol)
   Genes: EQW00_RS05520 or HMPREF1389_RS08015 or HMPREF1389_RS02350 or EQW00_RS07735
   MetaNetX MNXR94195

141. Lysophospholipase L1 (2-acylglycerophosphoethanolamine, n-C16:0), EC 3.1.1.5
   1-Acyl-sn-glycero-3-phosphoethanolamine (n-C16:0) + H2O → sn-Glycero-3-phosphoethanolamine + H+ + Hexadecanoate (n-C16:0)  (cytosol)
   Genes: EQW00_RS05520 or HMPREF1389_RS08015 or HMPREF1389_RS02350 or EQW00_RS07735
   MetaNetX MNXR3279

142. Lysophospholipase L1 (2-acylglycerophosphoethanolamine, n-C16:1), EC 3.1.1.5
   1-Acyl-sn-glycero-3-phosphoethanolamine (n-C16:1) + H2O → sn-Glycero-3-phosphoethanolamine + H+ + Hexadecenoate (n-C16:1)  (cytosol)
   Genes: HMPREF1389_RS02350 or EQW00_RS05520 or HMPREF1389_RS08015 or EQW00_RS07735
   MetaNetX MNXR94196

143. Lysophospholipase L1 (2-acylglycerophosphoethanolamine, n-C18:0), EC 3.1.1.5
   1-Acyl-sn-glycero-3-phosphoethanolamine (n-C18:0) + H2O → sn-Glycero-3-phosphoethanolamine + H+ + octadecanoate (n-C18:0)  (cytosol)
   Genes: HMPREF1389_RS02350 or EQW00_RS05520 or HMPREF1389_RS08015 or EQW00_RS07735
   MetaNetX MNXR80382

144. Lysophospholipase L1 (2-acylglycerophosphoethanolamine, n-C18:1), EC 3.1.1.5
   1-Acyl-sn-glycero-3-phosphoethanolamine (n-C18:1) + H2O → sn-Glycero-3-phosphoethanolamine + H+ + octadecenoate (n-C18:1)  (cytosol)
   Genes: EQW00_RS07735 or EQW00_RS05520 or HMPREF1389_RS08015 or HMPREF1389_RS02350
   MetaNetX MNXR80383

145. Lysophospholipase L1 (2-acylglycerophosphoglycerol, n-C12:0), EC 3.1.1.5
   1-Acyl-sn-glycero-3-phosphoglycerol (n-C12:0) + H2O → laurate + Glycerophosphoglycerol + H+  (cytosol)
   Genes: EQW00_RS07735 or EQW00_RS05520 or HMPREF1389_RS08015 or HMPREF1389_RS02350
   MetaNetX MNXR94197

146. Glycerophosphodiester phosphodiesterase (Glycerophosphoglycerol), EC 3.1.4.46
   Glycerophosphoglycerol + H2O → Glycerol 3-phosphate + Glycerol + H+  (cytosol)
   Genes: (EQW00_RS08535 or WP_002439066.1 or HMPREF1389_RS07230 or WP_002505031.1 or EQW00_RS05705 or HMPREF1389_RS08875 or HMPREF1389_RS02540) or HMPREF1389_RS06175
   MetaNetX MNXR69183

147. Lysophospholipase L1 (2-acylglycerophosphoglycerol, n-C14:0), EC 3.1.1.5
   1-Acyl-sn-glycero-3-phosphoglycerol (n-C14:0) + H2O → Glycerophosphoglycerol + H+ + tetradecanoate (n-C14:0)  (cytosol)
   Genes: EQW00_RS05520 or HMPREF1389_RS08015 or HMPREF1389_RS02350 or EQW00_RS07735
   MetaNetX MNXR94198

148. Lysophospholipase L1 (2-acylglycerophosphoglycerol, n-C14:1), EC 3.1.1.5
   1-Acyl-sn-glycero-3-phosphoglycerol (n-C14:1) + H2O → Glycerophosphoglycerol + H+ + tetradecenoate (n-C14:1)  (cytosol)
   Genes: HMPREF1389_RS08015 or EQW00_RS05520 or HMPREF1389_RS02350 or EQW00_RS07735
   MetaNetX MNXR94199

149. Lysophospholipase L1 (2-acylglycerophosphoglycerol, n-C16:0), EC 3.1.1.5
   1-Acyl-sn-glycero-3-phosphoglycerol (n-C16:0) + H2O → Glycerophosphoglycerol + H+ + Hexadecanoate (n-C16:0)  (cytosol)
   Genes: EQW00_RS07735 or HMPREF1389_RS08015 or EQW00_RS05520 or HMPREF1389_RS02350
   MetaNetX MNXR94200

150. Lysophospholipase L1 (2-acylglycerophosphoglycerol, n-C16:1), EC 3.1.1.5
   1-Acyl-sn-glycero-3-phosphoglycerol (n-C16:1) + H2O → Glycerophosphoglycerol + H+ + Hexadecenoate (n-C16:1)  (cytosol)
   Genes: HMPREF1389_RS08015 or EQW00_RS05520 or HMPREF1389_RS02350 or EQW00_RS07735
   MetaNetX MNXR94201

151. Lysophospholipase L1 (2-acylglycerophosphoglycerol, n-C18:0), EC 3.1.1.5
   1-Acyl-sn-glycero-3-phosphoglycerol (n-C18:0) + H2O → Glycerophosphoglycerol + H+ + octadecanoate (n-C18:0)  (cytosol)
   Genes: EQW00_RS07735 or HMPREF1389_RS08015 or EQW00_RS05520 or HMPREF1389_RS02350
   MetaNetX MNXR94202

152. Lysophospholipase L1 (2-acylglycerophosphoglycerol, n-C18:1), EC 3.1.1.5
   1-Acyl-sn-glycero-3-phosphoglycerol (n-C18:1) + H2O → Glycerophosphoglycerol + H+ + octadecenoate (n-C18:1)  (cytosol)
   Genes: EQW00_RS07735 or EQW00_RS05520 or HMPREF1389_RS08015 or HMPREF1389_RS02350
   MetaNetX MNXR69346

153. Lysophospholipase L2 (2-acylglycerophosphotidate, n-C12:0), EC 3.1.1.5
   2-dodecanoyl-sn-glycerol 3-phosphate + H2O → laurate + Glycerol 3-phosphate + 2 H+  (cytosol)
   Genes: HMPREF1389_RS02350 or HMPREF1389_RS08015 or EQW00_RS05520 or EQW00_RS07735
   MetaNetX MNXR69347

154. Lysophospholipase L2 (2-acylglycerophosphotidate, n-C14:0), EC 3.1.1.5
   2-tetradecanoyl-sn-glycerol 3-phosphate + H2O → Glycerol 3-phosphate + 2 H+ + tetradecanoate (n-C14:0)  (cytosol)
   Genes: HMPREF1389_RS02350 or HMPREF1389_RS08015 or EQW00_RS05520 or EQW00_RS07735
   MetaNetX MNXR69348

155. Lysophospholipase L2 (2-acylglycerophosphotidate, n-C14:1), EC 3.1.1.5
   2-tetradec-7-enoyl-sn-glycerol 3-phosphate + H2O → Glycerol 3-phosphate + 2 H+ + tetradecenoate (n-C14:1)  (cytosol)
   Genes: EQW00_RS07735 or EQW00_RS05520 or HMPREF1389_RS08015 or HMPREF1389_RS02350
   MetaNetX MNXR69349

156. Lysophospholipase L2 (2-acylglycerophosphotidate, n-C16:0), EC 3.1.1.5
   2-hexadecanoyl-sn-glycerol 3-phosphate + H2O → Glycerol 3-phosphate + 2 H+ + Hexadecanoate (n-C16:0)  (cytosol)
   Genes: EQW00_RS07735 or HMPREF1389_RS02350 or HMPREF1389_RS08015 or EQW00_RS05520
   MetaNetX MNXR83224

157. Lysophospholipase L2 (2-acylglycerophosphotidate, n-C16:1), EC 3.1.1.5
   2-hexadec-9-enoyl-sn-glycerol 3-phosphate + H2O → Glycerol 3-phosphate + 2 H+ + Hexadecenoate (n-C16:1)  (cytosol)
   Genes: HMPREF1389_RS08015 or EQW00_RS05520 or HMPREF1389_RS02350 or EQW00_RS07735
   MetaNetX MNXR80385

158. Lysophospholipase L2 (2-acylglycerophosphotidate, n-C18:0), EC 3.1.1.5
   2-octadecanoyl-sn-glycerol 3-phosphate + H2O → Glycerol 3-phosphate + 2 H+ + octadecanoate (n-C18:0)  (cytosol)
   Genes: EQW00_RS07735 or HMPREF1389_RS02350 or HMPREF1389_RS08015 or EQW00_RS05520
   MetaNetX MNXR83225

159. Lysophospholipase L2 (2-acylglycerophosphotidate, n-C18:1), EC 3.1.1.5
   2-octadec-11-enoyl-sn-glycerol 3-phosphate + H2O → Glycerol 3-phosphate + 2 H+ + octadecenoate (n-C18:1)  (cytosol)
   Genes: EQW00_RS07735 or HMPREF1389_RS08015 or EQW00_RS05520 or HMPREF1389_RS02350
   MetaNetX MNXR69352

160. Lysophospholipase L2 (2-acylglycerophosphoethanolamine, n-C12:0), EC 3.1.1.5
   2-Acyl-sn-glycero-3-phosphoethanolamine (n-C12:0) + H2O → laurate + sn-Glycero-3-phosphoethanolamine + H+  (cytosol)
   Genes: EQW00_RS07735 or EQW00_RS05520 or HMPREF1389_RS08015 or HMPREF1389_RS02350
   MetaNetX MNXR94217

161. Lysophospholipase L2 (2-acylglycerophosphoethanolamine, n-C14:0), EC 3.1.1.5
   2-Acyl-sn-glycero-3-phosphoethanolamine (n-C14:0) + H2O → sn-Glycero-3-phosphoethanolamine + H+ + tetradecanoate (n-C14:0)  (cytosol)
   Genes: EQW00_RS07735 or HMPREF1389_RS02350 or HMPREF1389_RS08015 or EQW00_RS05520
   MetaNetX MNXR3312

162. Lysophospholipase L2 (2-acylglycerophosphoethanolamine, n-C14:1), EC 3.1.1.5
   2-Acyl-sn-glycero-3-phosphoethanolamine (n-C14:1) + H2O → sn-Glycero-3-phosphoethanolamine + H+ + tetradecenoate (n-C14:1)  (cytosol)
   Genes: EQW00_RS05520 or HMPREF1389_RS08015 or HMPREF1389_RS02350 or EQW00_RS07735
   MetaNetX MNXR94218

163. Lysophospholipase L2 (2-acylglycerophosphoethanolamine, n-C16:0), EC 3.1.1.5
   2-Acyl-sn-glycero-3-phosphoethanolamine (n-C16:0) + H2O → sn-Glycero-3-phosphoethanolamine + H+ + Hexadecanoate (n-C16:0)  (cytosol)
   Genes: HMPREF1389_RS08015 or EQW00_RS05520 or HMPREF1389_RS02350 or EQW00_RS07735
   MetaNetX MNXR69370

164. Lysophospholipase L2 (2-acylglycerophosphoethanolamine, n-C16:1), EC 3.1.1.5
   2-Acyl-sn-glycero-3-phosphoethanolamine (n-C16:1) + H2O → sn-Glycero-3-phosphoethanolamine + H+ + Hexadecenoate (n-C16:1)  (cytosol)
   Genes: HMPREF1389_RS02350 or EQW00_RS05520 or HMPREF1389_RS08015 or EQW00_RS07735
   MetaNetX MNXR94219

165. Lysophospholipase L2 (2-acylglycerophosphoethanolamine, n-C18:0), EC 3.1.1.5
   2-Acyl-sn-glycero-3-phosphoethanolamine (n-C18:0) + H2O → sn-Glycero-3-phosphoethanolamine + H+ + octadecanoate (n-C18:0)  (cytosol)
   Genes: EQW00_RS05520 or HMPREF1389_RS08015 or HMPREF1389_RS02350 or EQW00_RS07735
   MetaNetX MNXR69371

166. Lysophospholipase L2 (2-acylglycerophosphoethanolamine, n-C18:1), EC 3.1.1.5
   2-Acyl-sn-glycero-3-phosphoethanolamine (n-C18:1) + H2O → sn-Glycero-3-phosphoethanolamine + H+ + octadecenoate (n-C18:1)  (cytosol)
   Genes: EQW00_RS07735 or HMPREF1389_RS02350 or EQW00_RS05520 or HMPREF1389_RS08015
   MetaNetX MNXR94220

167. Lysophospholipase L2 (2-acylglycerophosphoglycerol, n-C12:0), EC 3.1.1.5
   2-Acyl-sn-glycero-3-phosphoglycerol (n-C12:0) + H2O → laurate + Glycerophosphoglycerol + H+  (cytosol)
   Genes: HMPREF1389_RS02350 or HMPREF1389_RS08015 or EQW00_RS05520 or EQW00_RS07735
   MetaNetX MNXR94221

168. Lysophospholipase L2 (2-acylglycerophosphoglycerol, n-C14:0), EC 3.1.1.5
   2-Acyl-sn-glycero-3-phosphoglycerol (n-C14:0) + H2O → Glycerophosphoglycerol + H+ + tetradecanoate (n-C14:0)  (cytosol)
   Genes: HMPREF1389_RS08015 or EQW00_RS05520 or HMPREF1389_RS02350 or EQW00_RS07735
   MetaNetX MNXR94222

169. Lysophospholipase L2 (2-acylglycerophosphoglycerol, n-C14:1), EC 3.1.1.5
   2-Acyl-sn-glycero-3-phosphoglycerol (n-C14:1) + H2O → Glycerophosphoglycerol + H+ + tetradecenoate (n-C14:1)  (cytosol)
   Genes: EQW00_RS05520 or HMPREF1389_RS08015 or HMPREF1389_RS02350 or EQW00_RS07735
   MetaNetX MNXR94223

170. Lysophospholipase L2 (2-acylglycerophosphoglycerol, n-C16:0), EC 3.1.1.5
   2-Acyl-sn-glycero-3-phosphoglycerol (n-C16:0) + H2O → Glycerophosphoglycerol + H+ + Hexadecanoate (n-C16:0)  (cytosol)
   Genes: EQW00_RS05520 or HMPREF1389_RS08015 or HMPREF1389_RS02350 or EQW00_RS07735
   MetaNetX MNXR94224

171. Lysophospholipase L2 (2-acylglycerophosphoglycerol, n-C16:1), EC 3.1.1.5
   2-Acyl-sn-glycero-3-phosphoglycerol (n-C16:1) + H2O → Glycerophosphoglycerol + H+ + Hexadecenoate (n-C16:1)  (cytosol)
   Genes: HMPREF1389_RS08015 or EQW00_RS05520 or HMPREF1389_RS02350 or EQW00_RS07735
   MetaNetX MNXR94225

172. Lysophospholipase L2 (2-acylglycerophosphoglycerol, n-C18:0), EC 3.1.1.5
   2-Acyl-sn-glycero-3-phosphoglycerol (n-C18:0) + H2O → Glycerophosphoglycerol + H+ + octadecanoate (n-C18:0)  (cytosol)
   Genes: HMPREF1389_RS02350 or EQW00_RS05520 or HMPREF1389_RS08015 or EQW00_RS07735
   MetaNetX MNXR94226

173. Lysophospholipase L2 (2-acylglycerophosphoglycerol, n-C18:1), EC 3.1.1.5
   2-Acyl-sn-glycero-3-phosphoglycerol (n-C18:1) + H2O → Glycerophosphoglycerol + H+ + octadecenoate (n-C18:1)  (cytosol)
   Genes: EQW00_RS05520 or HMPREF1389_RS08015 or HMPREF1389_RS02350 or EQW00_RS07735
   MetaNetX MNXR94227